Generic genome-scale metabolic model of Homo sapiens (QuantitativeBiology/ai-hackathon-humangem), a genome-scale metabolic model of Homo sapiens: subsystems with one or two reactions

Alkaloids biosynthesis
1. Ecgonine Isomerase, Endoplasmatic Reticulum (MAR00447)
   ecgonine ⇌ Pseudoecgonine  (endoplasmic reticulum)
   Evidence: PMID 8572717
2. pseudoecgonine-CoA transferase, endoplasmatic reticulum (MAR01591)
   ATP + CoA + H+ + Pseudoecgonine → AMP + PPi + pseudoecgonyl-CoA  (endoplasmic reticulum)
   Evidence: PMID 8572717

Vitamin C metabolism
1. D-Glucuronolactone:NAD+ Oxidoreductase, Mitochondrial (MAR01372), EC 1.2.1.88
   D-glucurono-6,3-lactone + 2 H2O + NAD+ → D-glucarate + 3 H+ + NADH  (mitochondria)
   Genes: ALDH2 or ALDH1B1 or ALDH4A1
   Evidence: PMID 3779687
2. prostaglandin-F synthase (monodehydroascorbate) (MAR03265), EC 1.1.1.188
   monodehydroascorbate → dehydroascorbic acid + H+  (cytosol)
   Evidence: PMID 11160563

Fatty acid desaturation (odd-chain)
1. stearoyl-CoA 9-desaturase (heptadecanoyl-CoA) (MAR02288), EC 1.14.19.1
   H+ + heptadecanoyl-CoA + NADPH + O2 → (10Z)-heptadecenoyl-CoA + 2 H2O + NADP+  (cytosol)
   Genes: SCD or SCD5
2. stearoyl-CoA 9-desaturase (heptadecanoyl-CoA) (MAR02289), EC 1.14.19.1
   H+ + heptadecanoyl-CoA + NADPH + O2 → 9-heptadecenoyl-CoA + 2 H2O + NADP+  (cytosol)
   Genes: SCD or SCD5

Urea cycle
1. 4-aminobutanal to 1-pyrroline conversion (MAR02527)
   4-aminobutanal ⇌ 1-pyrroline + H2O  (cytosol)
   Evidence: PMID 10047787, 7040832

Beta oxidation of odd-chain fatty acids (peroxisomal)
1. tricosanoyl-CoA oxidation (MAR03056)
   10 CoA + 10 FAD + 10 H2O + 10 NAD+ + tricosanoyl-CoA → 10 acetyl-CoA + 10 FADH2 + 10 H+ + 10 NADH + propanoyl-CoA  (peroxisome)
   Evidence: PMID 16756494

Glyoxylate and dicarboxylate metabolism
1. hydrogen-peroxide:hydrogen-peroxide oxidoreductase (MAR03984), EC 1.11.1.6
   2 H2O2 → 2 H2O + O2  (peroxisome)
   Genes: CAT or ABTB2
   Evidence: PMID 12054464, 1657986

Vitamin B2 metabolism
1. FAD Diphosphatase (MAR08968), EC 3.6.1.-
   FAD + H2O → AMP + FMN + 2 H+  (extracellular)
   Genes: NT5E
   Evidence: PMID 36309091
2. Ferroxidase (MAR11407), EC 1.16.3.1
   4 Fe2+ + 4 H+ + O2 → 4 Fe3+ + 2 H2O  (cytosol)
   Genes: HEPH
   Note: https://books.google.se/books/about/Advanced_Nutrition_and_Human_Metabolism.html?id=6CBrPX8oIX8C Sareen S. Gropper, Jack L. Smith, James L. Groff (2009) Advanced nutrition and human metabolism, Wadsworth cengage learning, 5th edition, page 472-476.

Triacylglycerol synthesis
1. Acyl-DHAP Reductase (MAR09933), EC 1.1.1.101
   acylglycerone-phosphate + H+ + NADPH → NADP+ + lysophosphatidic acid  (peroxisome)
   Evidence: PMID 23026158, 15376627

Hippurate metabolism
1. benzoyl-CoA Formation (MAR10457)
   ATP + benzoate + CoA → AMP + PPi + benzoyl-CoA  (mitochondria)
   Evidence: PMID 20849615, 23342949
2. Hippurate (Benzoylglycinate) Formation (MAR10458)
   glycine + benzoyl-CoA → CoA + H+ + hippurate  (mitochondria)
   Evidence: PMID 20849615, 23342949

octane oxidation
1. MAR20017, EC 1.2.1.3, 1.2.1.48, 1.2.1.5
   H2O + NAD+ + octanal → 2 H+ + NADH + octanoic acid  (cytosol)
   Genes: ALDH3B2 or ALDH3B2 or ALDH3B1 or ALDH3A2
2. MAR20061, EC 1.2.1.3, 1.2.1.48, 1.2.1.5
   H2O + NAD+ + octanal → 2 H+ + NADH + octanoic acid  (endoplasmic reticulum)
   Genes: ALDH3A2

Toluene degradation
1. MAR20038, EC 1.2.1.7
   H2O + NADP+ + benzaldehyde → benzoate + 2 H+ + NADPH  (cytosol)
   Genes: ALDH3B1
2. MAR20039, EC 1.2.1.28
   H2O + NAD+ + benzaldehyde → benzoate + 2 H+ + NADH  (cytosol)
   Genes: ALDH3B1

Insect hormone biosynthesis
1. MAR20064, EC 1.2.1.94
   2-trans,6-trans-farnesal + H2O + NAD+ → 2 H+ + NADH + (2E,6E)-farnesoate  (endoplasmic reticulum)
   Genes: ALDH3A2
2. MAR20065, EC 1.2.1.94
   2-trans,6-trans-farnesal + H2O + NAD+ → 2 H+ + NADH + (2E,6E)-farnesoate  (cytosol)
   Genes: ALDH3A2

Fatty acid degradation
1. MAR20068, EC 1.1.1.-
   4-oxoretinol + NAD+ → H+ + NADH + all-trans-4-oxoretinal  (cytosol)
   Genes: ADH1B